Sialic Acid Metabolism in Rhodopseudomonas palustris CGA009
Subsystem of Rhodopseudomonas_palustris_CGA009_SEED_model (yw595/SEED), a genome-scale metabolic model of Rhodopseudomonas palustris CGA009. It holds 3 reactions and 3 genes.

1. Acetyl-CoA:D-glucosamine-1-phosphate N-acetyltransferase, EC 2.3.1.4
   Acetyl-CoA + D-Glucosamine1-phosphate => CoA + H+ + N-Acetyl-D-glucosamine1-phosphate  (cytosol)
   Genes: peg.2644

2. UTP:N-acetyl-alpha-D-glucosamine-1-phosphate uridylyltransferase, EC 2.7.7.23
   UTP + N-Acetyl-D-glucosamine1-phosphate <=> PPi + UDP-N-acetylglucosamine  (cytosol)
   Genes: peg.2644

3. D-Glucosamine 1-phosphate 1,6-phosphomutase, EC 5.4.2.2
   D-Glucosamine1-phosphate <=> D-Glucosamine phosphate  (cytosol)
   Genes: (peg.3303) or (peg.4297)